Organism: Saccharomyces cerevisiae S288C
Source: YMDB

## Reactions of these enzymes among the pathway's metabolites
1. PA(12:0/12:0) + Hydrogen Ion + Cytidine triphosphate => Pyrophosphate + CDP-DG(12:0/12:0); enzyme: Phosphatidate cytidylyltransferase (CDS1), Phosphatidate cytidylyltransferase, mitochondrial (TAM41)
2. CDP-DG(12:0/12:0) + Glycerol 3-phosphate => PGP(12:0/12:0) + Hydrogen Ion + Cytidine monophosphate; enzyme: CDP-diacylglycerol--glycerol-3-phosphate 3-phosphatidyltransferase (PGS1)
3. PGP(12:0/12:0) + Water => Phosphate + PG(12:0/12:0); enzyme: Phosphatidylglycerophosphatase GEP4, mitochondrial (GEP4)
4. PG(12:0/12:0) + CDP-DG(16:1(9Z)/26:1(9Z)) => Cytidine monophosphate + Hydrogen Ion + CL(12:0/12:0/16:1(9Z)/26:1(9Z)); enzyme: Cardiolipin synthase (CRD1)
5. CL(12:0/12:0/16:1(9Z)/26:1(9Z)) => 1-MLCL(0:0/12:0/12:0/16:1(9Z)); enzyme: Cld1p (N1P9W4)
6. 2-MLCL(12:0/12:0/16:1(9Z)/0:0) => CL(12:0/12:0/16:1(9Z)/26:1(9Z)); enzyme: Taz1p (N1NWI7)

## Proteins
Probable 1-acyl-sn-glycerol-3-phosphate acyltransferase (SLC1, YDL052C, P33333); Glycerol-3-phosphate O-acyltransferase 1 (GPT1, YBL011W, P32784); Glycerol-3-phosphate O-acyltransferase 2 (GPT2, YKR067W, P36148); Lysophospholipid acyltransferase (ALE1, YOR175C, Q08548); CDP-diacylglycerol--glycerol-3-phosphate 3-phosphatidyltransferase (PGS1, YCL004W, P25578); Phosphatidate cytidylyltransferase (CDS1, YBR029C, P38221); Cardiolipin synthase (CRD1, YDL142C, Q07560); Lipase 5 (TGL5, YOR081C, Q12043); Lipase 4 (TGL4, YKR089C, P36165); Phosphatidylglycerophosphatase GEP4, mitochondrial (GEP4, YHR100C, P38812); Taz1p (N1NWI7); Cld1p (N1P9W4); Mitochondrial distribution and morphology protein 35 (MDM35, YKL053C-A, O60200); Mitochondrial distribution and morphology protein 10 (MDM10, YAL010C, P18409); Maintenance of mitochondrial morphology protein 1 (MMM1, YLL006W, P41800); Mitochondrial distribution and morphology protein 34 (MDM34, YGL219C, P53083); Phosphatidate cytidylyltransferase, mitochondrial (TAM41, YGR046W, P53230); Protein UPS1, mitochondrial (UPS1, YLR193C, Q05776); Lysophosphatidic acid:oleoyl-CoA acyltransferase 1 (LOA1, YPR139C, Q06508); Mitochondrial distribution and morphology protein 12 (MDM12, YOL009C, Q92328)

## Metabolites
Coenzyme A; Glycerol 3-phosphate; Pyrophosphate; LPA(16:0/0:0); Cytidine triphosphate; Palmityl-CoA; Dihydroxyacetone phosphate; Cytidine monophosphate; NADPH; NADP; hexadec-2-enoyl-CoA; palmitoyl-CoA; hydron; water; phosphate; PA(16:0/16:1(9Z)); CL(12:0/12:0/16:1(9Z)/26:1(9Z)); 1-MLCL(0:0/12:0/12:0/16:1(9Z)); 2-MLCL(12:0/12:0/16:1(9Z)/0:0); CDP-DG(12:0/12:0); CDP-DG(16:1(9Z)/26:1(9Z)); PA(12:0/12:0); PG(12:0/12:0); Glycerone phosphate; PGP(12:0/12:0)

Pathway: Cardiolipin Biosynthesis CL(12:0/12:0/16:1(9Z)/26:1(9Z)) (PW005997)